One subsystem of L_lactis_NZ9000 (DriesClose/Validation-PaRMMoSaHN), a genome-scale metabolic model of an organism or community that the file does not name: 19 reactions and 1 gene.

reaction | equation | compartment | EC | gene rule | PMID
Succinyl-CoA:acetyl-CoA C-acyltransferase | CoA + 3-Oxoadipyl-CoA => Acetyl-CoA + Succinyl-CoA | cytosol | 2.3.1.9, 2.3.1.16 | KDHFCO_04870 | -
acetyl-CoA:propanoyl-CoA 2-C-acetyltransferase | Acetyl-CoA + Propionyl-CoA <=> CoA + 2-Methylacetoacetyl-CoA | cytosol | 2.3.1.9, 2.3.1.16 | KDHFCO_04870 | -
butanoyl-CoA:acetyl-CoA C-butanoyltransferase | Acetyl-CoA + Butyryl-CoA <=> CoA + 3-Oxohexanoyl-CoA | cytosol | 2.3.1.9, 2.3.1.16 | KDHFCO_04870 | -
Octanoyl-CoA:acetyl-CoA C-acyltransferase | Acetyl-CoA + Octanoyl-CoA <=> CoA + 3-Oxodecanoyl-CoA | cytosol | 2.3.1.9, 2.3.1.16 | KDHFCO_04870 | -
myristoyl-CoA:acetylCoA C-myristoyltransferase | Acetyl-CoA + Myristoyl-CoA <=> CoA + 3-Oxopalmitoyl-CoA | cytosol | 2.3.1.9, 2.3.1.16 | KDHFCO_04870 | -
Decanoyl-CoA:acetyl-CoA C-acyltransferase | Acetyl-CoA + Decanoyl-CoA <=> CoA + 3-Oxododecanoyl-CoA | cytosol | 2.3.1.9, 2.3.1.16 | KDHFCO_04870 | -
Hexanoyl-CoA:acetyl-CoA C-acyltransferase | Acetyl-CoA + Hexanoyl-CoA <=> CoA + 3-Oxooctanoyl-CoA | cytosol | 2.3.1.9, 2.3.1.16 | KDHFCO_04870 | -
rxn03796 | CoA + Benzoyl acetyl-CoA <=> H+ + Acetyl-CoA + Benzoyl-CoA | cytosol | 2.3.1.9, 2.3.1.16 | KDHFCO_04870 | -
Acyl-CoA:acetyl-CoA C-acyltransferase | Acetyl-CoA + Acyl-CoA <=> CoA + 3-Oxoacyl-CoA | cytosol | 2.3.1.9, 2.3.1.16 | KDHFCO_04870 | -
Lauroyl-CoA:acetyl-CoA C-acyltransferase | Acetyl-CoA + Lauroyl-CoA <=> CoA + 3-Oxotetradecanoyl-CoA | cytosol | 2.3.1.9, 2.3.1.16 | KDHFCO_04870 | -
rxn07681 | Acetyl-CoA + OPC6-CoA <=> CoA + 3-Oxo-OPC8-CoA | cytosol | 2.3.1.9, 2.3.1.16 | KDHFCO_04870 | -
rxn07685 | Acetyl-CoA + OPC4-CoA <=> CoA + 3-Oxo-OPC6-CoA | cytosol | 2.3.1.9, 2.3.1.16 | KDHFCO_04870 | -
rxn07689 | Acetyl-CoA + (+)-7-Isojasmonic acid CoA <=> CoA + 3-Oxo-OPC4-CoA | cytosol | 2.3.1.9, 2.3.1.16 | KDHFCO_04870 | -
rxn07727 | Acetyl-CoA + (4Z,7Z,10Z,13Z,16Z,19Z)-Docosahexaenoyl-CoA <=> CoA + (6Z,9Z,12Z,15Z,18Z,21Z)-3-Oxotetracosahexa-6,9,12,15,18,21-enoyl-CoA | cytosol | 2.3.1.9, 2.3.1.16 | KDHFCO_04870 | -
rxn07743 | Acetyl-CoA + (4Z,7Z,10Z,13Z,16Z)-Docosapentaenoyl-CoA <=> CoA + (6Z,9Z,12Z,15Z,18Z)-3-Oxotetracosapenta-6,9,12,15,18-enoyl-CoA | cytosol | 2.3.1.9, 2.3.1.16 | KDHFCO_04870 | -
7-methyl-3-oxo-6-octenoyl-CoA:acetyl-CoA C-acyltransferase | CoA + 7-Methyl-3-oxo-6-octenoyl-CoA <=> Acetyl-CoA + 5-Methylhex-4-enoyl-CoA | cytosol | 2.3.1.9, 2.3.1.16 | KDHFCO_04870 | -
3-methylcrotonyl-CoA:acetyl-CoA C-acyltransferase | CoA + 5-Methyl-3-oxo-4-hexenoyl-CoA <=> H+ + Acetyl-CoA + Dimethylacryloyl-CoA | cytosol | 2.3.1.9, 2.3.1.16 | KDHFCO_04870 | -
acetyl-CoA C-acyltransferase, putative / 3-ketoacyl-CoA thiolase, putative | CoA + 3alpha,7alpha-Dihydroxy-5beta-24-oxocholestanoyl-CoA => Propionyl-CoA + Chenodeoxyglycocholoyl-CoA | cytosol | 2.3.1.9, 2.3.1.16 | KDHFCO_04870 | -
3-ketoacyl-CoA thiolase | CoA + 3-Oxostearoyl-CoA => H+ + Acetyl-CoA + Palmitoyl-CoA | cytosol | 2.3.1.9, 2.3.1.16 | KDHFCO_04870 | -

Subsystem: propanoate fermentation to 2-methylbutanoate